One subsystem of Brevibacterium_linens_Metacyc (JunGeng/Microbiota-D3), a genome-scale metabolic model of Brevibacterium linens: 3 reactions and 4 genes.

1. dihydroorotase;dihydrooratase, EC 3.5.2.3
   (S)-dihydroorotate + H2O ⇌ N-carbamoyl-L-aspartate + H+  (system)
   Genes: WP_062861729.1

2. aspartate carbamoyltransferase;aspartate transcarbamylase, EC 2.1.3.2
   carbamoyl phosphate + L-aspartate ⇌ N-carbamoyl-L-aspartate + H+ + phosphate  (system)
   Genes: WP_062861730.1

3. carbamoyl phosphate synthase;carbamoyl-phosphate synthetase;carbamoyl phosphate synthetase;glutamine-dependent carbamoyl-phosphate synthase;carbamoyl-phosphate synthase (glutamine-hydrolysing), EC 6.3.5.5
   2 ATP + L-glutamine + hydrogencarbonate + H2O → 2 ADP + carbamoyl phosphate + L-glutamate + 2 H+ + phosphate  (system)
   Genes: WP_062861726.1 or WP_062861727.1

Genes: WP_062861729.1, WP_062861730.1, WP_062861726.1, WP_062861727.1

Subsystem: UMP biosynthesis II